One subsystem of Aliivibrio_sp_A31_bc75_testmultiplegenomes (TheMEMOLab/SalmonMicrobialGenomeAtlas_SMGA), a genome-scale metabolic model of an organism or community that the file does not name: 12 reactions and 9 genes.
The model file names no subsystems; reactions are grouped by the subsystem or pathway that their identifiers have in BiGG, VMH, KEGG or MetaCyc, so a group may be only a fragment of its pathway.

- NADP+ + pant_R <-> H+ + NADPH + 2-Dehydropantoate in the cytosol. Pantoate NADP plus 2 oxidoreductase (EC 1.1.1.169), encoded by Aliivibrio_sp._A31_bc75__testmultiplegenomes.RAST.CDS.1153.
- H2O + 5,10-Methylenetetrahydrofolate + 3-Methyl-2-oxobutanoate <-> 5,6,7,8-Tetrahydrofolate + 2-Dehydropantoate in the cytosol. 5 10 Methylenetetrahydrofolate 3 methyl 2 oxobutanoate hydroxymethyltransferase (EC 2.1.2.11), encoded by Aliivibrio_sp._A31_bc75__testmultiplegenomes.RAST.CDS.1473.
- ATP + Pantetheine -> H+ + ADP + Pantetheine 4'-phosphate in the cytosol. ATP pantothenate 4 phosphotransferase (EC 2.7.1.33, 2.7.1.34), encoded by Aliivibrio_sp._A31_bc75__testmultiplegenomes.RAST.CDS.2027.
- ATP + Pantetheine 4'-phosphate -> Diphosphate + Dephospho-CoA in the cytosol. ATP pantetheine 4 phosphate adenylyltransferase (EC 2.7.7.3), encoded by Aliivibrio_sp._A31_bc75__testmultiplegenomes.RAST.CDS.1759.
- ATP + Dephospho-CoA -> H+ + ADP + CoA in the cytosol. ATP dephospho CoA 3 phosphotransferase (EC 2.7.1.24), encoded by Aliivibrio_sp._A31_bc75__testmultiplegenomes.RAST.CDS.1492.
- H+ + NADPH + alac_S <-> NADP+ + (R)-2,3-Dihydroxy-3-methylbutanoate in the cytosol. 2 3 Dihydroxy 3 methylbutanoate NADP plus oxidoreductase isomerizing (EC 1.1.1.86), encoded by Aliivibrio_sp._A31_bc75__testmultiplegenomes.RAST.CDS.1925.
- (R)-2,3-Dihydroxy-3-methylbutanoate -> H2O + 3-Methyl-2-oxobutanoate in the cytosol. 2 3 Dihydroxy 3 methylbutanoate hydro lyase (EC 4.2.1.9), encoded by Aliivibrio_sp._A31_bc75__testmultiplegenomes.RAST.CDS.1896.
- CoA + Apoprotein <-> Adenosine 3',5'-bisphosphate + ACP in the cytosol. CoA apo acyl carrier protein pantetheinephosphotransferase (EC 2.7.8.-, 2.7.8.7), encoded by Aliivibrio_sp._A31_bc75__testmultiplegenomes.RAST.CDS.2398.
- ATP + pnto_R -> H+ + ADP + D-4'-Phosphopantothenate in the cytosol. ATP pantothenate 4 phosphotransferase (EC 2.7.1.33), encoded by Aliivibrio_sp._A31_bc75__testmultiplegenomes.RAST.CDS.2027.
- CTP + L-Cysteine + D-4'-Phosphopantothenate -> 2 H+ + Diphosphate + CMP + N-((R)-4-Phosphopantothenoyl)-L-cysteine in the cytosol. 4 Phosphopantothenate L cysteine ligase (EC 6.3.2.5), encoded by Aliivibrio_sp._A31_bc75__testmultiplegenomes.RAST.CDS.1767.
- H+ + N-((R)-4-Phosphopantothenoyl)-L-cysteine -> CO2 + Pantetheine 4'-phosphate in the cytosol. N R 4 Phosphopantothenoyl L cysteine carboxy lyase (EC 4.1.1.36), encoded by Aliivibrio_sp._A31_bc75__testmultiplegenomes.RAST.CDS.1767.
- ATP + L-Cysteine + D-4'-Phosphopantothenate -> 2 H+ + Diphosphate + AMP + N-((R)-4-Phosphopantothenoyl)-L-cysteine in the cytosol. 4 Phosphopantothenate L cysteine ligase (EC 6.3.2.5, 6.3.2.51), encoded by Aliivibrio_sp._A31_bc75__testmultiplegenomes.RAST.CDS.1767.

Genes: Aliivibrio_sp._A31_bc75__testmultiplegenomes.RAST.CDS.1492, Aliivibrio_sp._A31_bc75__testmultiplegenomes.RAST.CDS.1896, Aliivibrio_sp._A31_bc75__testmultiplegenomes.RAST.CDS.1473, Aliivibrio_sp._A31_bc75__testmultiplegenomes.RAST.CDS.1153, Aliivibrio_sp._A31_bc75__testmultiplegenomes.RAST.CDS.2027, Aliivibrio_sp._A31_bc75__testmultiplegenomes.RAST.CDS.1759, Aliivibrio_sp._A31_bc75__testmultiplegenomes.RAST.CDS.1925, Aliivibrio_sp._A31_bc75__testmultiplegenomes.RAST.CDS.1767, Aliivibrio_sp._A31_bc75__testmultiplegenomes.RAST.CDS.2398

Subsystem: Pantothenate and CoA biosynthesis